One subsystem of Lactobacillus rhamnosus strain Lrh22 (Tjmoutinho/Lactobacillus), a genome-scale metabolic model of Lacticaseibacillus rhamnosus: 3 reactions and 1 gene.
The model file names no subsystems; reactions are grouped by the subsystem or pathway that their identifiers have in BiGG, VMH, KEGG or MetaCyc, so a group may be only a fragment of its pathway.

1. rxn07875, EC 1.2.1.-, 1.2.1.86
   H2O + NAD + Geranial <=> NADH + 2 H+ + Geranic acid  (cytosol)
   Genes: 47715_._144_._peg_._178

2. rxn07876, EC 1.2.1.-
   H2O + NAD + (R)-(+)-Citronellal <=> NADH + 2 H+ + Citronellate  (cytosol)
   Genes: 47715_._144_._peg_._178

3. rxn07885, EC 1.2.1.-
   H2O + NAD + (S)-(-)-Citronellal <=> NADH + 2 H+ + Citronellate  (cytosol)
   Genes: 47715_._144_._peg_._178

Subsystem: Geraniol degradation